Cardiolipin Biosynthesis CL(12:0/12:0/14:1(9Z)/28:1(11Z)) (SMP0005125, PW005923)

Organism: Saccharomyces cerevisiae
Category: Metabolic

Description:
The biosynthesis of cardiolipin (CL) begins in the endoplasmic reticulum. Glycerone phosphate interacts with an NADPH resulting in the release of NADP and glycerol 3-phosphate. Glycerol 3-phosphate reacts with glycerol-3-phosphate O-acyltransferase resulting in the release of 1-acyl-sn-glycerol 3-phosphate (lysophosphatidic acid or LysoPA). The resulting compound reacts with an acyl-CoA via lysophosphatidate acyltransferase, resulting in the release of a phosphatidic acid (PA or 1,2-diacyl-sn-glycerol 3-phosphate). Phosphatidic acid is transported to the mitochondrial outer membrane. Once in, it gets transported into the mitochondrial inner membrane. The phosphatidic acid reacts with cytidine triphosphate through a phosphatidate cytidyltransferase resulting in the release of a CDP-diacylglycerol (CDP-DG). The resulting compound reacts with a glycerol 3-phosphate through a CDP-diacylglycerol-glycerol-3-phosphate 3-phosphatidyltransferase resulting in the release of cytidine monophosphate and phosphatidylglycerophosphate (PGP). PGP reacts with phosphatidylglycerophosphatase GEP4 resulting in the release of phosphatidylglycerol (PG). PG reacts with a CDP-DG through a cardiolipin synthase resulting in the release of CL and cytidine monophosphate. Cardiolipin remodelling begins with the removal of an acyl chain to form 1-monolysocardiolipin (1-MLCL) via the lipase Cld1p. This is followed by the enzyme Taz1p transferring an acyl chain from a phospholipid (e.g. phosphatidylcholine) to reform cardiolipin.

Steps:
1. Hydrogen Ion + Glycerone phosphate + NADPH => NADP + Glycerol 3-phosphate
2. (2E)-Hexadecenoyl-CoA + Glycerol 3-phosphate => Coenzyme A + 1-palmitoylglycerol 3-phosphate; enzyme: Glycerol-3-phosphate O-acyltransferase (GPT2, SCT1)
3. Palmityl-CoA + 1-palmitoylglycerol 3-phosphate => Coenzyme A + PA(12:0/12:0); enzyme: oleoyl-CoA: lysophosphatidate acyltransferase (LOA1, ALE1, TGL4, SLC1, TGL5)
4. Transport: PA(12:0/12:0) [Endoplasmic Reticulum] => PA(12:0/12:0) [Mitochondrial Outer Membrane]; transporter: ERMES COMPLEX (MMM1, MDM12, MDM10, MDM34)
5. Transport: PA(12:0/12:0) [Mitochondrial Outer Membrane] => PA(12:0/12:0) [Inner Membrane]; transporter: Ups1/Mdm35p heterodimer (UPS1, MDM35)
6. Cytidine triphosphate + Hydrogen Ion + PA(12:0/12:0) => CDP-DG(12:0/12:0) + Pyrophosphate; enzyme: Phosphatidate cytidylyltransferase (CDS1, TAM41); EC 2.7.7.41
7. CDP-DG(12:0/12:0) + Glycerol 3-phosphate => Cytidine monophosphate + PGP(12:0/12:0) + Hydrogen Ion; enzyme: CDP-diacylglycerol--glycerol-3-phosphate 3-phosphatidyltransferase (PGS1); EC 2.7.8.5
8. Water + PGP(12:0/12:0) => PG(12:0/12:0) + Phosphate; enzyme: Phosphatidylglycerophosphatase GEP4, mitochondrial (GEP4); EC 3.1.3.27
9. PG(12:0/12:0) + CDP-DG(14:1(9Z)/28:1(11Z)) => Cytidine monophosphate + CL(12:0/12:0/14:1(9Z)/28:1(11Z)) + Hydrogen Ion; enzyme: Cardiolipin synthase (CMP-forming) (CRD1); EC 2.7.8.41
10. CL(12:0/12:0/14:1(9Z)/28:1(11Z)) => CL(12:0/12:0/14:1(9Z)/28:1(11Z)) (the change is not specified)
11. CL(12:0/12:0/14:1(9Z)/28:1(11Z)) => 1-MLCL(0:0/12:0/12:0/14:1(9Z)); enzyme: lipase Cldp1 (CENPK1137D_3078)
12. 1-MLCL(0:0/12:0/12:0/14:1(9Z)) => 2-MLCL(12:0/12:0/14:1(9Z)/0:0)
13. 2-MLCL(12:0/12:0/14:1(9Z)/0:0) => 2-MLCL(12:0/12:0/14:1(9Z)/0:0) (the change is not specified)
14. 2-MLCL(12:0/12:0/14:1(9Z)/0:0) => CL(12:0/12:0/14:1(9Z)/28:1(11Z)); enzyme: transacylase Taz1p (CENPK1137D_1833)

Proteins:
Glycerol-3-phosphate O-acyltransferase 2 (GPT2, P36148); Glycerol-3-phosphate O-acyltransferase 1 (SCT1, P32784); acyl-CoA:lyso-phospholipid acyltransferase (ALE1, Q08548); Probable 1-acyl-sn-glycerol-3-phosphate acyltransferase (SLC1, P33333); Lipase 4 (TGL4, P36165); Lysophosphatidic acid:oleoyl-CoA acyltransferase 1 (LOA1, Q06508); Lipase 5 (TGL5, Q12043); CDP-diacylglycerol--glycerol-3-phosphate 3-phosphatidyltransferase (PGS1, P25578); Phosphatidate cytidylyltransferase, mitochondrial (TAM41, P53230); Phosphatidylglycerophosphatase GEP4, mitochondrial (GEP4, P38812); Protein UPS1, mitochondrial (UPS1, Q05776); Mitochondrial distribution and morphology protein 34 (MDM34, P53083); Phosphatidate cytidylyltransferase (CDS1, P38221); Mitochondrial distribution and morphology protein 35 (MDM35, O60200); Maintenance of mitochondrial morphology protein 1 (MMM1, P41800); Mitochondrial distribution and morphology protein 10 (MDM10, P18409); Mitochondrial distribution and morphology protein 12 (MDM12, Q92328); Cardiolipin synthase (CMP-forming) (CRD1, Q07560); lipase Cldp1 (CENPK1137D_3078, N1P9W4); transacylase Taz1p (CENPK1137D_1833, N1NWI7)

Metabolites:
(2E)-Hexadecenoyl-CoA; 1-MLCL(0:0/12:0/12:0/14:1(9Z)); 1-palmitoylglycerol 3-phosphate; 2-MLCL(12:0/12:0/14:1(9Z)/0:0); CDP-DG(12:0/12:0); CDP-DG(14:1(9Z)/28:1(11Z)); CL(12:0/12:0/14:1(9Z)/28:1(11Z)); Coenzyme A; Cytidine monophosphate; Cytidine triphosphate; Glycerol 3-phosphate; Glycerone phosphate; Hydrogen Ion; NADP; NADPH; PA(12:0/12:0); PG(12:0/12:0); PGP(12:0/12:0); Palmityl-CoA; Phosphate; Pyrophosphate; Water